AGORA2 Escherichia coli KTE195: O-glycan degradation
Organism: Escherichia coli KTE195
5 reactions and 2 genes.

reaction | equation | compartment | EC | gene rule | PMID
GD1b synthase | CMP-N-acetyl-beta-neuraminate(2-) + ganglioside GM1 <=> CMP + GD1b + H+ | cytosol | - | A151_RS18040 | -
GD2 synthase | N-Acetyl-D-galactosaminyl-1,4-beta-N-acetylneuraminyl-2,3-alpha-D- galactosyl-1,4-beta-D-glucosylceramide + CMP-N-acetyl-beta-neuraminate(2-) <=> CMP + GD2 + H+ | cytosol | - | A151_RS18040 | -
GQ1 synthase | CMP-N-acetyl-beta-neuraminate(2-) + GT1a <=> CMP + GQ1 + H+ | cytosol | - | A151_RS18040 | -
GT1b synthase | CMP-N-acetyl-beta-neuraminate(2-) + N-acetylneuraminosyl-D-galactosyl-N-acetyl-D-galactosaminyl-(N-acetylneuraminosyl)-D-galactosyl-D-glucosylceramide dianion <=> CMP + GT1b + H+ | cytosol | - | A151_RS18040 | -
Sialidase, Cytosol (Neu2) | GT1b + H2O => N-acetylneuraminate + GD1b | cytosol | - | WP_000871487.1 | -

Genes: A151_RS18040, WP_000871487.1